Lipoic acid metabolism in Synechococcus sp. (strain JA-3-3Ab)
Subsystem of Path2Models BMID000000140796, a genome-scale metabolic model of Synechococcus sp. (strain JA-3-3Ab). It holds 6 reactions and 5 genes.
The model assigns no subsystems; reactions are grouped by the KEGG pathway of their KEGG reaction, so a group may be only a fragment of its pathway. Arrows are two-way because the pipeline did not curate directions.

- AMP + a [lipoyl-carrier protein] N6-lipoyl-L-lysine <=> lipoyl-AMP(1-) + apoprotein in the intracellular. R07771 (EC 2.7.7.63), encoded by CYA_1633.
- H(+) + lipoate + ATP <=> diphosphate(3-) + lipoyl-AMP(1-) in the intracellular. ATP:lipoate adenylyltransferase (EC 2.7.7.63), encoded by CYA_1633.
- holo-[acyl-carrier protein] + a [lipoyl-carrier protein] N6-lipoyl-L-lysine <=> Lipoyl-[acp] + apoprotein in the intracellular. lipoyl-[acp]:protein N6-lipoyltransferase (EC 2.3.1.181), encoded by CYA_1727.
- 2 5'-deoxyadenosine + 2 L-methionine zwitterion + Lipoyl-[acp] <=> 2 S-adenosyl-L-methionine + 2 a sulfur acceptor + octanoyl-[acyl-carrier protein] in the intracellular. octanoyl-[acp]:sulfur sulfurtransferase (EC 2.8.1.8), encoded by CYA_0692 or CYA_0714 or CYA_2347.
- 2 5'-deoxyadenosine + 2 L-methionine zwitterion + a [lipoyl-carrier protein] N6-lipoyl-L-lysine <=> 2 S-adenosyl-L-methionine + Protein N6-(octanoyl)lysine + 2 a sulfur acceptor in the intracellular. protein N6-(octanoyl)lysine:sulfur sulfurtransferase (EC 2.8.1.8), encoded by CYA_0692 or CYA_0714 or CYA_2347.
- apoprotein + octanoyl-[acyl-carrier protein] <=> Protein N6-(octanoyl)lysine + holo-[acyl-carrier protein] in the intracellular. octanoyl-[acp]:protein N6-octanoyltransferase (EC 2.3.1.181), encoded by CYA_1727.